A KEGG organism pathway
Organism: Lysinibacillus sp. YS11 (Prokaryotes > Bacteria > Bacilli > Lysinibacillus)
Genes are placed on KEGG's reference pathway by orthology. The organism may not use every step.

## Reaction sequence 1
1) L-Aspartate => 4-Phospho-L-aspartate. ATP + L-Aspartate <=> ADP + 4-Phospho-L-aspartate (R00480, EC 2.7.2.4). Catalysed by aspartate kinase: LBYS11_16615, LBYS11_09275.
2) 4-Phospho-L-aspartate => L-Aspartate 4-semialdehyde. L-Aspartate 4-semialdehyde + Orthophosphate + NADP+ <=> 4-Phospho-L-aspartate + NADPH + H+ (R02291, EC 1.2.1.11). Catalysed by aspartate-semialdehyde dehydrogenase: LBYS11_05300.
3) L-Aspartate 4-semialdehyde <=> L-Homoserine. L-Homoserine + NAD+ <=> L-Aspartate 4-semialdehyde + NADH + H+ (R01773, EC 1.1.1.3). Catalysed by homoserine dehydrogenase: LBYS11_02000. Alternatively: L-Homoserine + NADP+ <=> L-Aspartate 4-semialdehyde + NADPH + H+ (R01775, EC 1.1.1.3). Catalysed by homoserine dehydrogenase: LBYS11_02000.
4) L-Homoserine => O-Phospho-L-homoserine. ATP + L-Homoserine <=> ADP + O-Phospho-L-homoserine (R01771, EC 2.7.1.39). Catalysed by homoserine kinase: LBYS11_20860.
5) O-Phospho-L-homoserine => L-Threonine. O-Phospho-L-homoserine + H2O <=> L-Threonine + Orthophosphate (R01466, EC 4.2.3.1). Catalysed by threonine synthase: LBYS11_20855.

## Reaction sequence 2
1) 3-Phospho-D-glycerate <=> 3-Phosphonooxypyruvate. 3-Phospho-D-glycerate + NAD+ <=> 3-Phosphonooxypyruvate + NADH + H+ (R01513, EC 1.1.1.95). Catalysed by D-3-phosphoglycerate dehydrogenase / 2-oxoglutarate reductase: LBYS11_19180.
2) 3-Phosphonooxypyruvate <=> O-Phospho-L-serine. O-Phospho-L-serine + 2-Oxoglutarate <=> 3-Phosphonooxypyruvate + L-Glutamate (R04173, EC 2.6.1.52). Catalysed by phosphoserine aminotransferase: LBYS11_14725.
3) O-Phospho-L-serine => L-Serine. O-Phospho-L-serine + H2O <=> L-Serine + Orthophosphate (R00582, EC 3.1.3.3). Catalysed by phosphoserine phosphatase: LBYS11_19195.

## Reaction sequence 3
1) Glycine + Lipoylprotein <=> [Protein]-S8-aminomethyldihydrolipoyllysine + CO2 (R03425, EC 1.4.4.2). Catalysed by glycine cleavage system P protein (glycine dehydrogenase) subunit 1: LBYS11_13220, LBYS11_14445; glycine cleavage system P protein (glycine dehydrogenase) subunit 2: LBYS11_13215, LBYS11_14440.
2) [Protein]-S8-aminomethyldihydrolipoyllysine + Tetrahydrofolate <=> Dihydrolipoylprotein + 5,10-Methylenetetrahydrofolate + Ammonia (R04125, EC 2.1.2.10). Catalysed by glycine cleavage system T protein (aminomethyltransferase): gcvT (LBYS11_14450).
3) Dihydrolipoylprotein => Lipoylprotein. Dihydrolipoylprotein + NAD+ <=> Lipoylprotein + NADH + H+ (R03815, EC 1.8.1.4). Catalysed by dihydrolipoyl dehydrogenase: lpdA (LBYS11_03710), lpdA (LBYS11_04115), lpdA (LBYS11_14130).
4) From the substrate of step 2: Glycine + Tetrahydrofolate => Ammonia + 5,10-Methylenetetrahydrofolate. Glycine + Tetrahydrofolate + NAD+ <=> 5,10-Methylenetetrahydrofolate + Ammonia + CO2 + NADH + H+ (R01221, EC 1.4.1.27). Catalysed by glycine cleavage system P protein (glycine dehydrogenase) subunit 1: LBYS11_13220, LBYS11_14445; glycine cleavage system P protein (glycine dehydrogenase) subunit 2: LBYS11_13215, LBYS11_14440; dihydrolipoyl dehydrogenase: lpdA; glycine cleavage system T protein (aminomethyltransferase): gcvT; glycine cleavage system H protein: gcvH (LBYS11_18370).

## Reaction sequence 4 (genes listed for only part of it)
1) Betaine => N,N-Dimethylglycine. Reaction R13016. No gene is listed for this step.
2) N,N-Dimethylglycine => Sarcosine. Reaction R01564 or R01565 or R13028. No gene is listed for this step.
3) Sarcosine => Glycine. Sarcosine + H2O + Oxygen <=> Glycine + Formaldehyde + Hydrogen peroxide (R00610, EC 1.5.3.1). Catalysed by sarcosine oxidase: LBYS11_06190.
4) Glycine <=> L-Serine. 5,10-Methylenetetrahydrofolate + Glycine + H2O <=> Tetrahydrofolate + L-Serine (R00945, EC 2.1.2.1). Catalysed by glycine hydroxymethyltransferase: LBYS11_02840.
5) L-Serine => Pyruvate. L-Serine <=> Pyruvate + Ammonia (R00220, EC 4.3.1.17, 4.3.1.19). Catalysed by L-serine dehydratase: sdaAB (LBYS11_04795), sdaAA (LBYS11_04800); threonine dehydratase: LBYS11_02490.

## Further reactions
- L-2,4-Diaminobutanoate => 1,3-Diaminopropane. L-2,4-Diaminobutanoate <=> 1,3-Diaminopropane + CO2 (R07650, EC 4.1.1.86). Catalysed by L-2,4-diaminobutyrate decarboxylase: LBYS11_15090.
- L-Threonine <=> Glycine. L-Threonine <=> Glycine + Acetaldehyde (R00751, EC 4.1.2.48). Catalysed by threonine aldolase: LBYS11_09635.
- Glycine <=> L-2-Amino-3-oxobutanoic acid. Acetyl-CoA + Glycine <=> CoA + L-2-Amino-3-oxobutanoic acid (R00371, EC 2.3.1.29). Catalysed by glycine C-acetyltransferase: LBYS11_02310.
- Glycine <=> L-Allothreonine. L-Allothreonine <=> Glycine + Acetaldehyde (R06171, EC 4.1.2.48). Catalysed by threonine aldolase: LBYS11_09635.
- L-Threonine => 2-Oxobutanoate. L-Threonine <=> 2-Oxobutanoate + Ammonia (R00996, EC 4.3.1.19). Catalysed by threonine dehydratase: LBYS11_02490.
- L-Serine <=> D-Serine (R00589, EC 5.1.1.10). Catalysed by amino-acid racemase: LBYS11_08225.
- D-Serine <=> Pyruvate. D-Serine <=> Pyruvate + Ammonia (R00221, EC 4.3.1.18). Catalysed by D-serine dehydratase: LBYS11_07655.
- L-Serine => Phosphatidylserine. CDP-diacylglycerol + L-Serine <=> CMP + Phosphatidylserine (R01800, EC 2.7.8.8). Catalysed by CDP-diacylglycerol---serine O-phosphatidyltransferase: pssA (LBYS11_15275).
- L-Serine => L-Tryptophan. L-Serine + Indoleglycerol phosphate <=> L-Tryptophan + D-Glyceraldehyde 3-phosphate + H2O (R02722, EC 4.2.1.20). Catalysed by tryptophan synthase alpha chain: LBYS11_15560; tryptophan synthase beta chain: trpB (LBYS11_15565), trpB (LBYS11_02460).
- D-Glycerate => 2-Phospho-D-glycerate. D-Glycerate + ATP <=> 2-Phospho-D-glycerate + ADP (R08572, EC 2.7.1.165). Catalysed by glycerate 2-kinase: LBYS11_19215.
- 2-Phospho-D-glycerate <=> 3-Phospho-D-glycerate (R01518, EC 5.4.2.11, 5.4.2.12). Catalysed by 2,3-bisphosphoglycerate-dependent phosphoglycerate mutase: LBYS11_10255, LBYS11_21450; 2,3-bisphosphoglycerate-independent phosphoglycerate mutase: LBYS11_18790.

This pathway is Glycine, serine and threonine metabolism - Lysinibacillus sp. YS11.
KEGG pathway lys00260
Class: Metabolism > Amino acid metabolism

## Modules complete in this genome
- Serine biosynthesis, glycerate-3P => serine (M00020)
- Threonine biosynthesis, aspartate => homoserine => threonine (M00018)
- Glycine cleavage system (M00621)
